Carbon metabolism - Blattabacterium sp. (Blattella germanica) Bge
KEGG pathway bbl01200
Organism: Blattabacterium sp. (Blattella germanica) Bge (Prokaryotes > Bacteria > Bacteroidota > Blattabacterium)
Derived from the reference map by orthology, which does not show that the pathway is active here.
Class: Pathway map

[Citrate cycle (TCA cycle, Krebs cycle) (module M00009, complete in this genome)]
(1) Acetyl-CoA + Oxaloacetate <=> Citrate. Citrate + CoA <=> Acetyl-CoA + H2O + Oxaloacetate (R00351, EC 2.3.3.1). Catalysed by citrate synthase: gltA (BLBBGE_540).
(2) Citrate => Isocitrate. Citrate <=> cis-Aconitate + H2O (R01325, EC 4.2.1.3). Catalysed by aconitate hydratase: acnA (BLBBGE_017). Then: Isocitrate <=> cis-Aconitate + H2O (R01900, EC 4.2.1.3). Catalysed by aconitate hydratase: acnA. Alternatively: Citrate <=> Isocitrate (R01324, EC 4.2.1.3). Catalysed by aconitate hydratase: acnA.
(3) Isocitrate => 2-Oxoglutarate. Isocitrate + NADP+ <=> Oxalosuccinate + NADPH + H+ (R01899, EC 1.1.1.42). Catalysed by isocitrate dehydrogenase: icd (BLBBGE_272). Then: Oxalosuccinate <=> 2-Oxoglutarate + CO2 (R00268, EC 1.1.1.42). Catalysed by isocitrate dehydrogenase: icd. Alternatively: Isocitrate + NADP+ <=> 2-Oxoglutarate + CO2 + NADPH + H+ (R00267, EC 1.1.1.42). Catalysed by isocitrate dehydrogenase: icd.
(4) 2-Oxoglutarate + Enzyme N6-(lipoyl)lysine => [Dihydrolipoyllysine-residue succinyltransferase] S-succinyldihydrolipoyllysine. 2-Oxoglutarate + Thiamin diphosphate <=> 3-Carboxy-1-hydroxypropyl-ThPP + CO2 (R00621, EC 1.2.4.2). Catalysed by 2-oxoglutarate dehydrogenase E1 component: sucA (BLBBGE_597). Then: 3-Carboxy-1-hydroxypropyl-ThPP + Enzyme N6-(lipoyl)lysine <=> [Dihydrolipoyllysine-residue succinyltransferase] S-succinyldihydrolipoyllysine + Thiamin diphosphate (R03316, EC 1.2.4.2). Catalysed by 2-oxoglutarate dehydrogenase E1 component: sucA. Alternatively: 2-Oxoglutarate + Enzyme N6-(lipoyl)lysine <=> [Dihydrolipoyllysine-residue succinyltransferase] S-succinyldihydrolipoyllysine + CO2 (R01700, EC 1.2.4.2). Catalysed by 2-oxoglutarate dehydrogenase E1 component: sucA.
(5) [Dihydrolipoyllysine-residue succinyltransferase] S-succinyldihydrolipoyllysine => Succinyl-CoA + Enzyme N6-(dihydrolipoyl)lysine. Succinyl-CoA + Enzyme N6-(dihydrolipoyl)lysine <=> CoA + [Dihydrolipoyllysine-residue succinyltransferase] S-succinyldihydrolipoyllysine (R02570, EC 2.3.1.61). Catalysed by 2-oxoglutarate dehydrogenase E2 component (dihydrolipoamide succinyltransferase): BLBBGE_009, sucB (BLBBGE_596).
(6) Enzyme N6-(dihydrolipoyl)lysine => Enzyme N6-(lipoyl)lysine. Enzyme N6-(dihydrolipoyl)lysine + NAD+ <=> Enzyme N6-(lipoyl)lysine + NADH + H+ (R07618, EC 1.8.1.4). Catalysed by dihydrolipoyl dehydrogenase: lpdA (BLBBGE_147), lpdA (BLBBGE_214).
(7) Succinyl-CoA <=> Succinate. ATP + Succinate + CoA <=> ADP + Orthophosphate + Succinyl-CoA (R00405, EC 6.2.1.5). Catalysed by succinyl-CoA synthetase alpha subunit: sucD (BLBBGE_039); succinyl-CoA synthetase beta subunit: sucC (BLBBGE_591).
(8) Succinate <=> Fumarate. Quinone + Succinate <=> Hydroquinone + Fumarate (R02164, EC 1.3.5.1). Catalysed by succinate dehydrogenase flavoprotein subunit: sdhA (BLBBGE_152); succinate dehydrogenase iron-sulfur subunit: sdhB (BLBBGE_153); succinate dehydrogenase cytochrome b subunit: sdhC (BLBBGE_151).
(9) Fumarate <=> (S)-Malate. (S)-Malate <=> Fumarate + H2O (R01082, EC 4.2.1.2). Catalysed by fumarate hydratase, class II: fumC (BLBBGE_536).
(10) (S)-Malate <=> Oxaloacetate. (S)-Malate + NAD+ <=> Oxaloacetate + NADH + H+ (R00342, EC 1.1.1.37). Catalysed by malate dehydrogenase: mdh (BLBBGE_617).

[Pentose phosphate pathway, non-oxidative phase, fructose-6P => ribose-5P (module M00007, complete in this genome)]
(1) D-Fructose 6-phosphate + D-Glyceraldehyde 3-phosphate <=> D-Erythrose 4-phosphate + D-Xylulose 5-phosphate (R01067, EC 2.2.1.1). Catalysed by transketolase: BLBBGE_403, BLBBGE_404.
(2) D-Erythrose 4-phosphate + D-Fructose 6-phosphate <=> Sedoheptulose 7-phosphate + D-Glyceraldehyde 3-phosphate. Sedoheptulose 7-phosphate + D-Glyceraldehyde 3-phosphate <=> D-Erythrose 4-phosphate + D-Fructose 6-phosphate (R08575, EC 2.2.1.2). Catalysed by transaldolase: BLBBGE_213.
(3) Sedoheptulose 7-phosphate + D-Glyceraldehyde 3-phosphate <=> D-Ribose 5-phosphate + D-Xylulose 5-phosphate (R01641, EC 2.2.1.1). Catalysed by transketolase: BLBBGE_403, BLBBGE_404.
(4) D-Xylulose 5-phosphate <=> D-Ribulose 5-phosphate. D-Ribulose 5-phosphate <=> D-Xylulose 5-phosphate (R01529, EC 5.1.3.1). Catalysed by ribulose-phosphate 3-epimerase: rpe (BLBBGE_347).
(5) D-Ribulose 5-phosphate <=> D-Ribose 5-phosphate. D-Ribose 5-phosphate <=> D-Ribulose 5-phosphate (R01056, EC 5.3.1.6). Catalysed by ribose 5-phosphate isomerase B: rpiB (BLBBGE_295).

[Glycine cleavage system (module M00621, complete in this genome)]
(1) Glycine + Lipoylprotein <=> [Protein]-S8-aminomethyldihydrolipoyllysine + CO2 (R03425, EC 1.4.4.2). Catalysed by glycine cleavage system P protein (glycine dehydrogenase): gcvP (BLBBGE_616).
(2) [Protein]-S8-aminomethyldihydrolipoyllysine + Tetrahydrofolate <=> Dihydrolipoylprotein + 5,10-Methylenetetrahydrofolate + Ammonia (R04125, EC 2.1.2.10). Catalysed by glycine cleavage system T protein (aminomethyltransferase): gcvT (BLBBGE_188).
(3) Dihydrolipoylprotein => Lipoylprotein. Dihydrolipoylprotein + NAD+ <=> Lipoylprotein + NADH + H+ (R03815, EC 1.8.1.4). Catalysed by dihydrolipoyl dehydrogenase: lpdA.
(4) From the substrate of step 2: Glycine + Tetrahydrofolate => Ammonia + 5,10-Methylenetetrahydrofolate. Glycine + Tetrahydrofolate + NAD+ <=> 5,10-Methylenetetrahydrofolate + Ammonia + CO2 + NADH + H+ (R01221, EC 1.4.1.27). Catalysed by glycine cleavage system P protein (glycine dehydrogenase): gcvP; dihydrolipoyl dehydrogenase: lpdA; glycine cleavage system T protein (aminomethyltransferase): gcvT; glycine cleavage system H protein: gcvH (BLBBGE_418).

[Cysteine biosynthesis, serine => cysteine (module M00021, complete in this genome)]
(1) L-Serine => O-Acetyl-L-serine. L-Serine + Acetyl-CoA <=> O-Acetyl-L-serine + CoA (R00586, EC 2.3.1.30). Catalysed by serine O-acetyltransferase: cysE (BLBBGE_276).
(2) O-Acetyl-L-serine + Hydrogen sulfide => L-Cysteine. O-Acetyl-L-serine + Hydrogen sulfide <=> L-Cysteine + Acetate (R00897, EC 2.5.1.47). Catalysed by cysteine synthase: cysK (BLBBGE_277).

[Reductive pentose phosphate cycle (Calvin cycle) (module M00165, partly present)]
(1) CO2 + D-Ribulose 1,5-bisphosphate => 3-Phospho-D-glycerate. Reaction R00024. No gene is listed for this step.
(2) 3-Phospho-D-glycerate <=> 3-Phospho-D-glyceroyl phosphate. ATP + 3-Phospho-D-glycerate <=> ADP + 3-Phospho-D-glyceroyl phosphate (R01512, EC 2.7.2.3). Catalysed by phosphoglycerate kinase: pgk (BLBBGE_294).
(3) 3-Phospho-D-glyceroyl phosphate <=> D-Glyceraldehyde 3-phosphate. D-Glyceraldehyde 3-phosphate + Orthophosphate + NAD+ <=> 3-Phospho-D-glyceroyl phosphate + NADH + H+ (R01061, EC 1.2.1.12). Catalysed by glyceraldehyde 3-phosphate dehydrogenase (phosphorylating): gapA (BLBBGE_043).
(4) D-Glyceraldehyde 3-phosphate <=> Glycerone phosphate (R01015, EC 5.3.1.1). Catalysed by triosephosphate isomerase (TIM): tpiA (BLBBGE_104).
(5) D-Glyceraldehyde 3-phosphate + Glycerone phosphate <=> D-Fructose 1,6-bisphosphate. D-Fructose 1,6-bisphosphate <=> Glycerone phosphate + D-Glyceraldehyde 3-phosphate (R01068, EC 4.1.2.13). Catalysed by fructose-bisphosphate aldolase, class II: fba (BLBBGE_476).
(6) D-Fructose 1,6-bisphosphate => D-Fructose 6-phosphate. D-Fructose 1,6-bisphosphate + H2O <=> D-Fructose 6-phosphate + Orthophosphate (R00762, EC 3.1.3.11). Catalysed by fructose-1,6-bisphosphatase I: fbp (BLBBGE_509).
(7) D-Fructose 6-phosphate + D-Glyceraldehyde 3-phosphate <=> D-Erythrose 4-phosphate + D-Xylulose 5-phosphate. Reaction R01067 (BLBBGE_403, BLBBGE_404), as in step 1 of module M00007.
(8) D-Erythrose 4-phosphate + Glycerone phosphate => Sedoheptulose 1,7-bisphosphate. Sedoheptulose 1,7-bisphosphate <=> Glycerone phosphate + D-Erythrose 4-phosphate (R01829, EC 4.1.2.13). Catalysed by fructose-bisphosphate aldolase, class II: fba.
(9) From the product of step 7: D-Erythrose 4-phosphate + D-Fructose 6-phosphate <=> Sedoheptulose 7-phosphate + D-Glyceraldehyde 3-phosphate. Reaction R08575 (BLBBGE_213), as in step 2 of module M00007.
(10) From the product of step 8: Sedoheptulose 1,7-bisphosphate => Sedoheptulose 7-phosphate. Reaction R01845. No gene is listed for this step.
(11) Sedoheptulose 7-phosphate + D-Glyceraldehyde 3-phosphate <=> D-Ribose 5-phosphate + D-Xylulose 5-phosphate. Reaction R01641 (BLBBGE_403, BLBBGE_404), as in step 3 of module M00007.
(12) D-Ribose 5-phosphate <=> D-Ribulose 5-phosphate. Reaction R01056 (rpiB), as in step 5 of module M00007.
(13) From the product of step 11: D-Xylulose 5-phosphate <=> D-Ribulose 5-phosphate. Reaction R01529 (rpe), as in step 4 of module M00007.
(14) D-Ribulose 5-phosphate => D-Ribulose 1,5-bisphosphate. Reaction R01523. No gene is listed for this step.

[Glycolysis (Embden-Meyerhof pathway), glucose => pyruvate (module M00001, partly present)]
(1) alpha-D-Glucose => alpha-D-Glucose 6-phosphate. Reaction R01786 or R02189 or R09085. No gene is listed for this step.
(2) alpha-D-Glucose 6-phosphate <=> D-Fructose 6-phosphate. Reaction R13199. No gene is listed for this step.
(3) D-Fructose 6-phosphate => D-Fructose 1,6-bisphosphate. Reaction R00756 or R05805. No gene is listed for this step.
(4) D-Fructose 1,6-bisphosphate <=> Glycerone phosphate + D-Glyceraldehyde 3-phosphate. Reaction R01068 (fba), as in step 5 of module M00165.
(5) Glycerone phosphate <=> D-Glyceraldehyde 3-phosphate. Reaction R01015 (tpiA), as in step 4 of module M00165.
(6) D-Glyceraldehyde 3-phosphate <=> 3-Phospho-D-glyceroyl phosphate. Reaction R01061 (gapA), as in step 3 of module M00165.
(7) 3-Phospho-D-glyceroyl phosphate <=> 3-Phospho-D-glycerate. Reaction R01512 (pgk), as in step 2 of module M00165.
(8) 3-Phospho-D-glycerate <=> 2-Phospho-D-glycerate. 2-Phospho-D-glycerate <=> 3-Phospho-D-glycerate (R01518, EC 5.4.2.12). Catalysed by 2,3-bisphosphoglycerate-independent phosphoglycerate mutase: gpmA (BLBBGE_231).
(9) 2-Phospho-D-glycerate <=> Phosphoenolpyruvate. 2-Phospho-D-glycerate <=> Phosphoenolpyruvate + H2O (R00658, EC 4.2.1.11). Catalysed by enolase 1/2/3: eno (BLBBGE_264).
(10) Phosphoenolpyruvate => Pyruvate. Reaction R00200. No gene is listed for this step.

[Serine biosynthesis, glycerate-3P => serine (module M00020, partly present)]
(1) 3-Phospho-D-glycerate => 3-Phosphonooxypyruvate. 3-Phospho-D-glycerate + NAD+ <=> 3-Phosphonooxypyruvate + NADH + H+ (R01513, EC 1.1.1.95). Catalysed by D-3-phosphoglycerate dehydrogenase / 2-oxoglutarate reductase: serA (BLBBGE_283).
(2) 3-Phosphonooxypyruvate => O-Phospho-L-serine. O-Phospho-L-serine + 2-Oxoglutarate <=> 3-Phosphonooxypyruvate + L-Glutamate (R04173, EC 2.6.1.52). Catalysed by phosphoserine aminotransferase: serC (BLBBGE_428).
(3) O-Phospho-L-serine => L-Serine. Reaction R00582. No gene is listed for this step.

[Further reactions]
- Acetyl-CoA => Malonyl-CoA. ATP + Acetyl-CoA + HCO3- <=> ADP + Orthophosphate + Malonyl-CoA (R00742, EC 6.4.1.2). Catalysed by acetyl-CoA carboxylase, biotin carboxylase subunit: accC (BLBBGE_517); acetyl-CoA carboxylase carboxyl transferase subunit alpha: accA (BLBBGE_154); acetyl-CoA carboxylase carboxyl transferase subunit beta: accD (BLBBGE_477); acetyl-CoA carboxylase biotin carboxyl carrier protein: accB (BLBBGE_516).
- 10-Formyltetrahydrofolate => 5,10-Methenyltetrahydrofolate. 5,10-Methenyltetrahydrofolate + H2O <=> 10-Formyltetrahydrofolate + H+ (R01655, EC 3.5.4.9). Catalysed by methylenetetrahydrofolate dehydrogenase (NADP+) / methenyltetrahydrofolate cyclohydrolase: folD (BLBBGE_442).
- 5,10-Methenyltetrahydrofolate => 5,10-Methylenetetrahydrofolate. 5,10-Methylenetetrahydrofolate + NADP+ <=> 5,10-Methenyltetrahydrofolate + NADPH (R01220, EC 1.5.1.5). Catalysed by methylenetetrahydrofolate dehydrogenase (NADP+) / methenyltetrahydrofolate cyclohydrolase: folD.
- 5,10-Methylenetetrahydrofolate => 5-Methyltetrahydrofolate. 5-Methyltetrahydrofolate + NAD+ <=> 5,10-Methylenetetrahydrofolate + NADH + H+ (R07168, EC 1.5.1.54). Catalysed by methylenetetrahydrofolate reductase (NADH): metF (BLBBGE_445).
- Oxaloacetate => Phosphoenolpyruvate. ATP + Oxaloacetate <=> ADP + Phosphoenolpyruvate + CO2 (R00341, EC 4.1.1.49). Catalysed by phosphoenolpyruvate carboxykinase (ATP): pckA (BLBBGE_077).
- (S)-Malate <=> Pyruvate + CO2. (S)-Malate + NADP+ <=> Pyruvate + CO2 + NADPH + H+ (R00216, EC 1.1.1.40). Catalysed by malate dehydrogenase (oxaloacetate-decarboxylating)(NADP+): maeB (BLBBGE_412).
- D-Ribose 5-phosphate <=> 5-Phospho-alpha-D-ribose 1-diphosphate. ATP + D-Ribose 5-phosphate <=> AMP + 5-Phospho-alpha-D-ribose 1-diphosphate (R01049, EC 2.7.6.1). Catalysed by ribose-phosphate pyrophosphokinase: prsA (BLBBGE_497).
- 2-Oxoglutarate <=> L-Glutamate. L-Glutamate + NADP+ + H2O <=> 2-Oxoglutarate + Ammonia + NADPH + H+ (R00248, EC 1.4.1.3). Catalysed by glutamate dehydrogenase (NAD(P)+): gdhA (BLBBGE_121).
- (Z)-But-2-ene-1,2,3-tricarboxylate <=> (2S,3R)-3-Hydroxybutane-1,2,3-tricarboxylate. (2S,3R)-3-Hydroxybutane-1,2,3-tricarboxylate <=> (Z)-But-2-ene-1,2,3-tricarboxylate + H2O (R04425, EC 4.2.1.99). Catalysed by aconitate hydratase A / 2-methylisocitrate dehydratase: acnA.
- Pyruvate => Acetyl-CoA. Pyruvate + CoA + NAD+ <=> Acetyl-CoA + CO2 + NADH + H+ (R00209, EC 1.2.1.104). Catalysed by pyruvate dehydrogenase E1 component subunit alpha: pdhA (BLBBGE_099); pyruvate dehydrogenase E1 component subunit beta: pdhB (BLBBGE_446); dihydrolipoyl dehydrogenase: lpdA; pyruvate dehydrogenase E2 component (dihydrolipoyllysine-residue acetyltransferase): aceF (BLBBGE_098).
- 2-Oxoglutarate => Succinyl-CoA. 2-Oxoglutarate + CoA + NAD+ <=> Succinyl-CoA + CO2 + NADH + H+ (R08549, EC 1.2.1.105). Catalysed by 2-oxoglutarate dehydrogenase E1 component: sucA; dihydrolipoyl dehydrogenase: lpdA; 2-oxoglutarate dehydrogenase E2 component (dihydrolipoamide succinyltransferase): BLBBGE_009, sucB.
- L-Serine => Ammonia + Pyruvate. L-Serine <=> Pyruvate + Ammonia (R00220, EC 4.3.1.19). Catalysed by threonine dehydratase: ilvA (BLBBGE_553).

[Modules complete in this genome]
- Cysteine biosynthesis, serine => cysteine (M00021)
- Citrate cycle, first carbon oxidation, oxaloacetate => 2-oxoglutarate (M00010)
- Citrate cycle, second carbon oxidation, 2-oxoglutarate => oxaloacetate (M00011)
- PRPP biosynthesis, ribose-5P => PRPP (M00005)
- Pentose phosphate pathway, non-oxidative phase, fructose-6P => ribose-5P (M00007)
- Citrate cycle (TCA cycle, Krebs cycle) (M00009)
- Glycine cleavage system (M00621)
- Pyruvate oxidation, pyruvate => acetyl-CoA (M00307)
